Cardiolipin Biosynthesis CL(i-12:0/14:0/17:0/i-20:0) (SMP0230978)

Organism: Homo sapiens
Category: Metabolite Pathway / Metabolic

Summary
Cardiolipin (CL) is an important component of the inner mitochondrial membrane where it constitutes about 20% of the total lipid composition. It is essential for the optimal function of numerous enzymes that are involved in mitochondrial energy metabolism (Wikipedia). Cardiolipin biosynthesis occurs mainly in the mitochondria, but there also exists an alternative synthesis route for CDP-diacylglycerol that takes place in the endoplasmic reticulum. This second route may supplement this pathway. All membrane-localized enzymes are coloured dark green in the image. First, dihydroxyacetone phosphate (or glycerone phosphate) from glycolysis is used by the cytosolic enzyme glycerol-3-phosphate dehydrogenase [NAD(+)] to synthesize sn-glycerol 3-phosphate. Second, the mitochondrial outer membrane enzyme glycerol-3-phosphate acyltransferase esterifies an acyl-group to the sn-1 position of sn-glycerol 3-phosphate to form 1-acyl-sn-glycerol 3-phosphate (lysophosphatidic acid or LPA). Third, the enzyme 1-acyl-sn-glycerol-3-phosphate acyltransferase converts LPA into phosphatidic acid (PA or 1,2-diacyl-sn-glycerol 3-phosphate) by esterifying an acyl-group to the sn-2 position of the glycerol backbone. PA is then transferred to the inner mitochondrial membrane to continue cardiolipin synthesis. Fourth, magnesium-dependent phosphatidate cytidylyltransferase catalyzes the conversion of PA into CDP-diacylglycerol. Fifth, CDP-diacylglycerol--glycerol-3-phosphate 3-phosphatidyltransferase synthesizes phosphatidylglycerophosphate (PGP). Sixth, phosphatidylglycerophosphatase and protein-tyrosine phosphatase dephosphorylates PGP to form phosphatidylglycerol (PG). Last, cardiolipin synthase catalyzes the synthesis of cardiolipin by transferring a phosphatidyl group from a second CDP-diacylglycerol to PG. It requires a divalent metal cation cofactor.

Reactions among these elements
1. Dihydroxyacetone phosphate + NADH => Glycerol 3-phosphate + NAD; catalysed by Glycerol-3-phosphate dehydrogenase [NAD(+)], cytoplasmic (GPD1)
2. Isododecanoyl-CoA + Glycerol 3-phosphate => Coenzyme A + LysoPA(i-12:0/0:0); catalysed by Glycerol-3-phosphate acyltransferase (GPAM)

Proteins
Glycerol-3-phosphate dehydrogenase [NAD(+)], cytoplasmic (GPD1, P21695); 1-Acyl-sn-glycerol-3-phosphate acyltransferase epsilon (AGPAT5, Q9NUQ2); Phosphatidate cytidylyltransferase 2 (CDS2, O95674); CDP-diacylglycerol--glycerol-3-phosphate 3-phosphatidyltransferase, mitochondrial (PGS1, Q32NB8); Phosphatidylglycerophosphatase and protein-tyrosine phosphatase 1 (PTPMT1, Q8WUK0); Cardiolipin synthase (CRLS1, Q9UJA2); Glycerol-3-phosphate acyltransferase

Genes in the diagram
GPAM

Metabolites
Coenzyme A; Cytidine monophosphate; Cytidine triphosphate; Dihydroxyacetone phosphate; Glycerol 3-phosphate; Hydrogen Ion; Isododecanoyl-CoA; LysoPA(i-12:0/0:0); NAD; NADH; PG(16:0/16:0); Phosphate; Pyrophosphate; Tetradecanoyl-CoA ; Water

References
PMID 16678169, PMID 21173190, PMID 22409430, PMID 18238778, PMID 16460752, PMID 24549054, PMID 7772607, PMID 14702039, PMID 17974005